ST32122_grampos_2022gapclosed (jeremymchacon/comets_protocols): Redox Metabolism
Organism: an organism or community that the file does not name
6 reactions and 12 genes.
The model file names no subsystems; reactions are grouped by the subsystem or pathway that their identifiers have in BiGG, VMH, KEGG or MetaCyc, so a group may be only a fragment of its pathway.

1. BMNMSHS
   Mycothiol (reduced) + Bimane → 2 H+ + Bimane conjugated mycothiol (mtb)  (cytosol)

2. Cys-1D-myo-inositol 2-deoxy-D-glucopyranoside synthase
   ATP + L-Cysteine + 1D-myo-inositol 2-deoxy-D-glucopyranoside → AMP + 2 H+ + Diphosphate + Cys-1D-myo-inositol 2-deoxy-D-glucopyranoside  (cytosol)
   Genes: ST2767720167

3. CYTBD2
   2 H+ [cytosol] + Menaquinol 8 [cytosol] + 0.5 O2 [cytosol] → H2O [cytosol] + Menaquinone 8 [cytosol] + 2 H+ [extracellular space]
   Genes: G_ST2767717600 and ST2767717601 and ST2767717602

4. Formyl coa hydrolase, EC 3.1.2.10
   Formyl-CoA + H2O → CoA + Formate + H+  (cytosol)
   Genes: ST2767720978

5. Peroxidase (multiple substrates), EC 1.11.1.7
   Hydrogen peroxide + Methanol → Formaldehyde + 2 H2O  (cytosol)
   Genes: ST2767720704

6. Aldehyde dehydrogenase  formaldehyde  NAD, EC 1.2.1.46
   Formaldehyde + H2O + NAD+ → Formate + 2 H+ + NADH  (cytosol)
   Genes: G_ST2767713229 or ST2767713614 or ST2767716381 or ST2767716427 or ST2767717004 or ST2767722006